One subsystem of AGORA2 Staphylococcus epidermidis NIHLM040, a genome-scale metabolic model of Staphylococcus epidermidis NIHLM040, version 2.01: 10 reactions and 14 genes.

- 1-Pyrroline-5-carboxylate + 2 H2O + NAD+ => L-glutamate + H+ + NADH in the cytosol. 1-pyrroline-5-carboxylate dehydrogenase (EC 1.5.1.12), encoded by HMPREF9986_RS04700.
- ATP + L-glutamate + H+ <=> ADP + L-Glutamyl 1-phosphate in the cytosol. ATP:L-glutamate 1-phosphotransferase, encoded by WP_002457578.1 or HMPREF9986_RS03165.
- ATP + L-glutamate + Ammonium => ADP + L-glutamine + H+ + phosphate in the cytosol. Glutamine Synthetase (EC 6.3.1.2), encoded by 979208.3.1274_18.peg.
- 2 L-glutamate + NADP+ <=> 2-Oxoglutarate + L-glutamine + H+ + NADPH in the cytosol. L-Glutamate:NADP+ oxidoreductase (transaminating) (EC 1.4.1.13), encoded by HMPREF9986_RS06885 and HMPREF9986_RS06890.
- 2-Oxoglutarate + D-alanine <=> D-Glutamate + Pyruvate in the cytosol. D-alanine transaminase (EC 2.6.1.21), encoded by HMPREF9986_RS09020 or dat [WP_001830829.1].
- D-Glutamate <=> 5-Oxo-D-proline + H2O in the cytosol. D-Glutamate hydro-lyase (cyclizing), encoded by HMPREF9986_RS02205 or WP_002498676.1.
- D-Glutamate <=> L-glutamate in the cytosol. glutamate racemase (EC 5.1.1.3), encoded by 979208.3.1420.peg.
- L-glutamate + H+ => 4-Aminobutanoate + CO2 in the cytosol. Glutamate Decarboxylase (EC 4.1.1.15), encoded by HMPREF9986_RS00805.
- 2-Oxoglutarate + L-glutamine + H+ + NADH => 2 L-glutamate + NAD+ in the cytosol. glutamate synthase (NADH2) (EC 1.4.1.13), encoded by 979208.3.1031_1.peg or 979208.3.1032_2.peg.
- L-Glutamate 5-semialdehyde + H2O + NAD+ => L-glutamate + 2 H+ + NADH in the cytosol. 1-pyrroline-5-carboxylate dehydrogenase (EC 1.5.1.12), encoded by HMPREF9986_RS04700.

Subsystem: Glutamate metabolism